Fructose and mannose metabolism in Lactobacillus jensenii
Subsystem of Lactobacillus jensenii SJ-7A-US (Tjmoutinho/Lactobacillus), a genome-scale metabolic model of Lactobacillus jensenii. It holds 6 reactions and 6 genes.
The model file names no subsystems; reactions are grouped by the subsystem or pathway that their identifiers have in BiGG, VMH, KEGG or MetaCyc, so a group may be only a fragment of its pathway.

1. ATP:6-deoxy-L-galactose 1-phosphotransferase, EC 2.7.1.52
   ATP + L-Fucose <=> ADP + H+ + L-Fucose 1-phosphate  (cytosol)
   Genes: 575607_._3_._peg_._1191

2. ATP:D-fructose 1-phosphotransferase, EC 2.7.1.3
   ATP + D-Fructose <=> ADP + H+ + D-fructose-1-phosphate  (cytosol)
   Genes: 575607_._3_._peg_._1216

3. ATP:D-fructose-1-phosphate 6-phosphotransferase, EC 2.7.1.56
   ATP + D-fructose-1-phosphate <=> ADP + H+ + D-fructose-1,6-bisphosphate  (cytosol)
   Genes: 575607_._3_._peg_._1191 or 575607_._3_._peg_._371

4. D-Fructose 1-phosphate D-glyceraldehyde-3-phosphate-lyase, EC 4.1.2.13
   D-fructose-1-phosphate <=> Glycerone-phosphate + D-Glyceraldehyde  (cytosol)
   Genes: 575607_._3_._peg_._1615

5. L-Rhamnulose-1-phosphate lactaldehyde-lyase, EC 4.1.2.19
   L-Rhamnulose 1-phosphate <=> Glycerone-phosphate + L-Lactaldehyde  (cytosol)
   Genes: 575607_._3_._peg_._402

6. ATP:D-glyceraldehyde 3-phosphotransferase, EC 2.7.1.28
   ATP + D-Glyceraldehyde <=> ADP + H+ + Glyceraldehyde3-phosphate  (cytosol)
   Genes: 575607_._3_._peg_._799